One subsystem of AGORA2 Clostridium botulinum BKT015925, a genome-scale metabolic model of Clostridium botulinum BKT015925, version 2.01: 10 reactions and 4 genes.

- 5,6-Dihydro-5-fluorouracil + NADP+ <-> 5-Fluorouracil + H+ + NADPH in the cytosol. Dihydrouracil Dehydrogenase (NADP) (5,6-dihydro-fluorouracil), encoded by 929506.3.1993_36.peg.
- Balsalazide + 2 H+ + 2 NADH <-> 5-Aminosalicylic Acid (Mesalamine) + 4-Aminobenzoyl-Beta-Alanine + 2 NAD+ in the cytosol. Balsalazide Microbiota azo-reduction (NAD), encoded by 929506.3.1964_3.peg.
- 2 H+ + 2 NADH + Olsalazine <-> 2 5-Aminosalicylic Acid (Mesalamine) + 2 NAD+ in the cytosol. Olsalazine Microbiota azo-reduction (NAD), encoded by 929506.3.1964_3.peg.
- 3 H+ + 2 NADH + Sulfasalazine <-> 5-Aminosalicylic Acid (Mesalamine) + 2 NAD+ + Sulfapyridine in the cytosol. Sulfasalazine Microbiota azo-reduction (NAD), encoded by 929506.3.1964_3.peg.
- Chloramphenicol + H+ + NADPH <-> H2O + NADP+ + Nitrosochloramphenicol in the cytosol. Chloramphenicol Microbiota nitroreduction, encoded by 929506.3.2645.peg.
- Clonazepam + 3 H+ + 3 NADPH <-> 7-Aminoclonazepam + 2 H2O + 3 NADP+ in the cytosol. Clonazepam Microbiota nitroreduction, encoded by 929506.3.2645.peg.
- Gemcitabine + H2O + H+ -> 2,2-Difluorodeoxyuridine + Ammonium in the cytosol. Cytidine Deaminase (Gemcitabine), encoded by 929506.3.2140.peg.
- 5 H+ + 5 NADH + Neoprontosil + 2 Ammonium <-> 4 H2O + 5 NAD+ + 3 Sulfanilamide in the cytosol. Neoprontosil Microbiota azo-reduction (NAD), encoded by 929506.3.1964_3.peg.
- 2 H+ + 2 NADH + Prontosil <-> 2 NAD+ + Sulfanilamide + 1,2,4-Triaminobenzene in the cytosol. Prontosil Microbiota azo-reduction (NAD), encoded by 929506.3.1964_3.peg.
- 3 H+ + 3 NADPH + Nitrazepam, Benzalin, Neozepam <-> 7-Amino Nitrozepam + 2 H2O + 3 NADP+ in the cytosol. Nitrazepam Microbiota nitroreduction, encoded by 929506.3.2645.peg.

Genes: 929506.3.1993_36.peg, 929506.3.1964_3.peg, 929506.3.2645.peg, 929506.3.2140.peg

Subsystem: Drug metabolism